Fructose and mannose metabolism in an organism or community that the file does not name
Subsystem of Cyanothece_SEED_model (itsamit/Synechococcus-PCC11901), a genome-scale metabolic model of an organism or community that the file does not name. It holds 5 reactions and 6 genes.
The model file names no subsystems; reactions are grouped by the subsystem or pathway that their identifiers have in BiGG, VMH, KEGG or MetaCyc, so a group may be only a fragment of its pathway.

reaction | equation | compartment | EC | gene rule | PMID
D-Fructose 1-phosphate D-glyceraldehyde-3-phosphate-lyase | D-fructose-1-phosphate <-> Glycerone-phosphate + D-Glyceraldehyde | cytosol_0 | 4.1.2.13 | fig_FEK30_RS04065 | -
GDP-L-fucose:NADP+ 4-oxidoreductase (3,5-epimerizing) | NADP + GDP-L-fucose <-> NADPH + H+ + GDP-4-dehydro-D-rhamnose | cytosol_0 | 1.1.1.271 | fig_FEK30_RS03810 | -
D-Mannose 6-phosphate 1,6-phosphomutase | D-mannose-6-phosphate <-> D-Mannose1-phosphate | cytosol_0 | 5.4.2.8 | fig_FEK30_RS11140 or fig_FEK30_RS09635 | -
GTP:alpha-D-mannose-1-phosphate guanylyltransferase | GTP + D-Mannose1-phosphate <-> PPi + GDP-mannose | cytosol_0 | 2.7.7.13 | fig_FEK30_RS11165 | -
GDP mannose 4 6 hydro lyase GDP 4 dehydro 6 deoxy D mannose forming | GDP-mannose -> H2O + GDP-4-dehydro-D-rhamnose | cytosol_0 | 4.2.1.47 | fig_FEK30_RS02470 | -

Genes: fig_FEK30_RS02470, fig_FEK30_RS11165, fig_FEK30_RS04065, fig_FEK30_RS03810, fig_FEK30_RS11140, fig_FEK30_RS09635